A KEGG organism pathway
Organism: Shewanella sp. WE21 (Prokaryotes > Bacteria > other Gammaproteobacteria > Shewanella)
The steps and any description are KEGG's general ones. This genome's genes are matched to them by orthology.

[Reaction sequence 1]
1. Phosphoenolpyruvate + CO2 => Oxaloacetate. Orthophosphate + Oxaloacetate <=> H2O + Phosphoenolpyruvate + CO2 (R00345, EC 4.1.1.31). Catalysed by phosphoenolpyruvate carboxylase: CKQ84_06230.
2. Oxaloacetate => (S)-Malate. (S)-Malate + NAD+ <=> Oxaloacetate + NADH + H+ (R00342, EC 1.1.1.37). Catalysed by malate dehydrogenase: CKQ84_04120.

[Reaction sequence 2 (genes listed for only part of it)]
1. CO2 + D-Ribulose 1,5-bisphosphate => 3-Phospho-D-glycerate. Reaction R00024. No gene is listed for this step.
2. 3-Phospho-D-glycerate => 3-Phospho-D-glyceroyl phosphate. ATP + 3-Phospho-D-glycerate <=> ADP + 3-Phospho-D-glyceroyl phosphate (R01512, EC 2.7.2.3). Catalysed by phosphoglycerate kinase: pgk (CKQ84_03340).
3. 3-Phospho-D-glyceroyl phosphate => D-Glyceraldehyde 3-phosphate. D-Glyceraldehyde 3-phosphate + Orthophosphate + NAD+ <=> 3-Phospho-D-glyceroyl phosphate + NADH + H+ (R01061, EC 1.2.1.12). Catalysed by glyceraldehyde 3-phosphate dehydrogenase (phosphorylating): gap (CKQ84_19655), gap (CKQ84_19665).
4. D-Glyceraldehyde 3-phosphate <=> Glycerone phosphate (R01015, EC 5.3.1.1). Catalysed by triosephosphate isomerase (TIM): CKQ84_13650.
5. D-Glyceraldehyde 3-phosphate + Glycerone phosphate => D-Fructose 1,6-bisphosphate. D-Fructose 1,6-bisphosphate <=> Glycerone phosphate + D-Glyceraldehyde 3-phosphate (R01068, EC 4.1.2.13). Catalysed by fructose-bisphosphate aldolase, class II: CKQ84_03335.
6. D-Fructose 1,6-bisphosphate => D-Fructose 6-phosphate. D-Fructose 1,6-bisphosphate + H2O <=> D-Fructose 6-phosphate + Orthophosphate (R00762, EC 3.1.3.11). Catalysed by fructose-1,6-bisphosphatase I: CKQ84_04295.
7. D-Fructose 6-phosphate + D-Glyceraldehyde 3-phosphate <=> D-Erythrose 4-phosphate + D-Xylulose 5-phosphate (R01067, EC 2.2.1.1). Catalysed by transketolase: tkt (CKQ84_03350).
8. D-Erythrose 4-phosphate + Glycerone phosphate => Sedoheptulose 1,7-bisphosphate. Sedoheptulose 1,7-bisphosphate <=> Glycerone phosphate + D-Erythrose 4-phosphate (R01829, EC 4.1.2.13). Catalysed by fructose-bisphosphate aldolase, class II: CKQ84_03335.
9. From the product of step 7: D-Erythrose 4-phosphate + D-Fructose 6-phosphate => Sedoheptulose 7-phosphate + D-Glyceraldehyde 3-phosphate. Sedoheptulose 7-phosphate + D-Glyceraldehyde 3-phosphate <=> D-Erythrose 4-phosphate + D-Fructose 6-phosphate (R08575, EC 2.2.1.2). Catalysed by transaldolase: tal (CKQ84_02215).
10. From the product of step 8: Sedoheptulose 1,7-bisphosphate => Sedoheptulose 7-phosphate. Reaction R01845. No gene is listed for this step.
11. Sedoheptulose 7-phosphate + D-Glyceraldehyde 3-phosphate <=> D-Ribose 5-phosphate + D-Xylulose 5-phosphate (R01641, EC 2.2.1.1). Catalysed by transketolase: tkt.
12. D-Ribose 5-phosphate <=> D-Ribulose 5-phosphate (R01056, EC 5.3.1.6). Catalysed by ribose 5-phosphate isomerase A: CKQ84_13310.
13. From the product of step 11: D-Xylulose 5-phosphate => D-Ribulose 5-phosphate. D-Ribulose 5-phosphate <=> D-Xylulose 5-phosphate (R01529, EC 5.1.3.1). Catalysed by ribulose-phosphate 3-epimerase: CKQ84_06140.
14. D-Ribulose 5-phosphate => D-Ribulose 1,5-bisphosphate. ATP + D-Ribulose 5-phosphate <=> ADP + D-Ribulose 1,5-bisphosphate (R01523, EC 2.7.1.19). Catalysed by phosphoribulokinase: CKQ84_12395.

[Further reactions]
* Oxaloacetate => Phosphoenolpyruvate. ATP + Oxaloacetate <=> ADP + Phosphoenolpyruvate + CO2 (R00341, EC 4.1.1.49). Catalysed by phosphoenolpyruvate carboxykinase (ATP): CKQ84_08960.
* (S)-Malate <=> Pyruvate + CO2. (S)-Malate + NADP+ <=> Pyruvate + CO2 + NADPH + H+ (R00216, EC 1.1.1.40). Catalysed by malate dehydrogenase (oxaloacetate-decarboxylating)(NADP+): CKQ84_10825.

Name of this pathway: Carbon fixation in photosynthetic organisms - Shewanella sp. WE21
KEGG pathway shew00710
Class: Metabolism > Energy metabolism

[Modules complete in this genome]
* CAM (Crassulacean acid metabolism), dark (M00168)
